ME_matrix_GlcAer_WT (opencobra/cobratoolbox), a genome-scale metabolic model of an organism or community that the file does not name: subsystems with one or two reactions
The model file names no subsystems; reactions are grouped by the subsystem or pathway that their identifiers have in BiGG, VMH, KEGG or MetaCyc, so a group may be only a fragment of its pathway.

Alternate Carbon
- acon-T ⇌ acon-C. Aconitate isomerase (spontaneous) (EC 5.3.3.7), no gene assigned.

Alanine and Aspartate Metabolism
- ala-L + akg ⇌ glu-L + pyr. L-alanine transaminase (EC 2.6.1.2), no gene assigned.

Threonine and Lysine Metabolism
- H+ + L-2-Amino-3-oxobutanoate → aact + CO2. L-2-amino-3-oxobutanoate decarboxylation (spontaneous) (EC 1.1.1.381), no gene assigned.

Biomass and maintenance functions
- ATP C10H12N5O13P3 + H2O → ADP C10H12N5O10P2 + H+ + Phosphate. ATP maintenance requirement (EC 3.6.1.15, 3.6.1.3, 3.6.1.5), no gene assigned.

Cysteine Metabolism
- H2O + pap → AMP C10H12N5O7P + Phosphate. 3',5'-bisphosphate nucleotidase (EC 3.1.3.7, 3.1.3.97), no gene assigned.

Transport, Outer Membrane Porin
- H2O [extracellular space] ⇌ H2O [compartment p]. H2O transport via diffusion (extracellular to periplasm), no gene assigned.

Nitrogen metabolism
- Phosphate + oxur → cbp + oxam. Oxamate transcarbamoylase (EC 2.1.3.5), no gene assigned.

Nucleotides and nucleic acids
- 2 H2O + O2 + Urate C5H4N4O3 → Allantoin + CO2 + h2o2. Uricase (EC 1.7.3.3), no gene assigned.